One subsystem of 382_genome (pavan-kumar-s/community_modelling), a genome-scale metabolic model of an organism or community that the file does not name: 9 reactions and 7 genes.

1. ATP:nicotinamide-nucleotide adenylyltransferase, EC 2.7.7.1
   ATP + Nicotinamide ribonucleotide ⇌ PPi + NAD  (cytosol)
   Genes: NODE_1_3270586_3271815 or NODE_1_3927121_3926483
   KEGG R00137; MetaNetX MNXR95841

2. L-Aspartic acid:oxygen oxidoreductase (deaminating), EC 1.4.3.16
   H2O + O2 + L-Aspartate → H2O2 + NH3 + Oxaloacetate  (cytosol)
   Genes: NODE_1_1222820_1224292 or NODE_1_3034838_3033321
   KEGG R00357; MetaNetX MNXR96088

3. L-aspartate:oxygen oxidoreductase, EC 1.4.3.16
   O2 + L-Aspartate → H+ + H2O2 + Iminoaspartate  (cytosol)
   Genes: NODE_1_1222820_1224292 or NODE_1_3034838_3033321
   KEGG R00481; MetaNetX MNXR96094

4. glycerone phosphate:iminosuccinate alkyltransferase (cyclizing), EC 2.5.1.72
   Iminoaspartate + Glycerone-phosphate → 2 H2O + Phosphate + Quinolinate  (cytosol)
   Genes: NODE_3_330_1367
   KEGG R04292; MetaNetX MNXR103400

5. Nicotinate-nucleotide:pyrophosphate phosphoribosyltransferase (carboxylating), EC 2.4.2.19
   H+ + PRPP + Quinolinate → PPi + CO2 + Nicotinate ribonucleotide  (cytosol)
   Genes: NODE_1_3405392_3404502
   KEGG R03348; MetaNetX MNXR101980

6. ATP:nicotinamide-nucleotide adenylyltransferase, EC 2.7.7.1
   ATP + Nicotinate ribonucleotide ⇌ PPi + Deamido-NAD  (cytosol)
   Genes: NODE_1_3270586_3271815 or NODE_1_3927121_3926483
   KEGG R03005; MetaNetX MNXR101978

7. deamido-NAD+:ammonia ligase (AMP-forming), EC 6.3.5.1
   NH3 + ATP + Deamido-NAD → PPi + 2 H+ + NAD + AMP  (cytosol)
   Genes: NODE_1_308849_309673
   KEGG R00189; MetaNetX MNXR101897

8. Deamido-NAD+:L-glutamine amido-ligase (AMP-forming), EC 6.3.5.1
   H2O + ATP + L-Glutamine + Deamido-NAD → PPi + 2 H+ + NAD + L-Glutamate + AMP  (cytosol)
   Genes: NODE_1_308849_309673
   KEGG R00257; MetaNetX MNXR97678

9. L-aspartate : fumarate oxidoreductase (deaminating), EC 1.4.3.16
   L-Aspartate + Fumarate → H+ + Succinate + Iminoaspartate  (cytosol)
   Genes: NODE_1_1222820_1224292 or NODE_1_3034838_3033321

Genes: NODE_1_3270586_3271815, NODE_1_3927121_3926483, NODE_1_308849_309673, NODE_1_1222820_1224292, NODE_1_3034838_3033321, NODE_1_3405392_3404502, NODE_3_330_1367

Subsystem: NAD de novo biosynthesis I (from aspartate)